One subsystem of AGORA2 Treponema denticola ATCC 33521, a genome-scale metabolic model of Treponema denticola ATCC 33521, version 2.01: 29 reactions.

- D-Arabinose + Pyruvate → 3-Deoxy-D-manno-2-octulosonate in the cytosol. 3-Deoxy-D-manno-octulosonate synthase (EC 4.1.2.23), no gene assigned.
- CTP + 3-Deoxy-D-manno-2-octulosonate → CMP-3-deoxy-D-manno-octulosonate + Diphosphate in the cytosol. 3-deoxy-manno-octulosonate cytidylyltransferase (EC 2.7.7.38), no gene assigned.
- CMP-3-deoxy-D-manno-octulosonate + KDO-lipid IV(A) ⇌ CMP + proton + KDO(2)-lipid IV(A) in the cytosol. 3-deoxy-D-manno-octulosonic acid transferase (EC 2.4.99.13), no gene assigned.
- Dodecanoyl-ACP (n-C12:0ACP) + KDO(2)-lipid IV(A) → acyl carrier protein + KDO(2)-lipid IV(A) with laurate in the cytosol. Endotoxin Synthesis (lauroyl transferase) (EC 2.3.1.-), no gene assigned.
- KDO(2)-lipid IV(A) with laurate + Myristoyl-ACP (n-C14:0ACP) → acyl carrier protein + KDO(2)-lipid (A) in the cytosol. Endotoxin Synthesis (myristoyl transferase) (EC 2.3.1.-), no gene assigned.
- ADP-L-glycero-D-manno-heptose + KDO(2)-lipid (A) → ADP + proton + heptosyl-kdo2-lipidA in the cytosol. heptosyltransferase I (LPS core synthesis) (EC 2.4.1.-), no gene assigned.
- ADP-L-glycero-D-manno-heptose + heptosyl-kdo2-lipidA → ADP + proton + heptosyl-heptosyl-kdo2-lipidA in the cytosol. heptosyltransferase II (LPS core synthesis) (EC 2.4.1.-), no gene assigned.
- ATP + heptosyl-heptosyl-kdo2-lipidA → ADP + proton + phospho-heptosyl-heptosyl-kdo2-lipidA in the cytosol. LPS heptose kinase I (LPS core synthesis) (EC 2.7.1.166), no gene assigned.
- ADP-L-glycero-D-manno-heptose + phospho-heptosyl-heptosyl-kdo2-lipidA → ADP + proton + heptosyl-phospho-heptosyl-heptosyl-kdo2-lipidA in the cytosol. heptosyltransferase III (LPS core synthesis) (EC 2.4.1.-), no gene assigned.
- ATP + heptosyl-phospho-heptosyl-heptosyl-kdo2-lipidA → ADP + proton + phospho-heptosyl-phospho-heptosyl-heptosyl-kdo2-lipidA in the cytosol. LPS heptose kinase II (LPS core synthesis) (EC 2.7.1.167), no gene assigned.
- CMP-3-deoxy-D-manno-octulosonate + phospho-heptosyl-phospho-heptosyl-heptosyl-kdo2-lipidA → CMP + proton + kdo-phospho-heptosyl-phospho-heptosyl-heptosyl-kdo2-lipidA in the cytosol. 3-deoxy-D-manno-octulosonic acid transferase III (LPS core biosynthesis) (EC 2.4.99.12), no gene assigned.
- dTDP-L-rhamnose + kdo-phospho-heptosyl-phospho-heptosyl-heptosyl-kdo2-lipidA → dTDP + proton + inner core oligosaccharide lipid A (E coli) in the cytosol. rhamnosyltransferase I (LPS core biosynthesis) (EC 2.4.1.-), no gene assigned.
- inner core oligosaccharide lipid A (E coli) + UDPglucose → glucosyl-inner core oligosaccharide lipid A + proton + UDP in the cytosol. glucosyltransferase I (LPS core synthesis) (EC 2.4.1.-), no gene assigned.
- glucosyl-inner core oligosaccharide lipid A + UDPglucose → galactosyl-glucosyl-inner core oligosaccharide lipid A + proton + UDP in the cytosol. galactosyltransferase I (LPS core synthesis) (EC 2.4.1.-), no gene assigned.
- galactosyl-glucosyl-inner core oligosaccharide lipid A + UDPglucose → glucosyl-galactosyl-glucosyl-inner core oligosaccharide lipid A + proton + UDP in the cytosol. glucosyltransferase II (LPS core synthesis) (EC 2.4.1.-), no gene assigned.
- glucosyl-galactosyl-glucosyl-inner core oligosaccharide lipid A + UDPglucose → glucosyl-glucosyl-galactosyl-glucosyl-inner core oligosaccharide lipid A + proton + UDP in the cytosol. glucosyltransferase III (LPS core synthesis) (EC 2.4.1.-), no gene assigned.
- ADP-L-glycero-D-manno-heptose + glucosyl-glucosyl-galactosyl-glucosyl-inner core oligosaccharide lipid A → ADP + core oligosaccharide lipid A + proton in the cytosol. heptosyltransferase IV (LPS core synthesis) (EC 2.4.1.56), no gene assigned.
- CMP-3-deoxy-D-manno-octulosonate + 2,3,23-Tetrakis(beta-hydroxymyristoyl)-D-glucosaminyl-1,6-beta-D-glucosamine 1,4-bisphosphate → CMP + proton + KDO-lipid IV(A) in the cytosol. 3-deoxy-D-manno-octulosonic acid transferase (EC 2.4.99.12), no gene assigned.
- Sedoheptulose 7-phosphate ⇌ D-Glycero-D-manno-heptose 7-phosphate in the cytosol. sedoheptulose 7-phosphate isomerase (reversible) (EC 5.3.1.-), no gene assigned.
- ATP + D-Glycero-D-manno-heptose 7-phosphate → ADP + D-Glycero-D-manno-heptose 1,7-bisphosphate + proton in the cytosol. D-glycero-D-manno-heptose 7-phosphate kinase (EC 2.7.1.167, 2.7.7.70), no gene assigned.
- D-Glycero-D-manno-heptose 1,7-bisphosphate + Water → D-Glycero-D-manno-heptose 1-phosphate + hydrogenphosphate in the cytosol. D-glycero-D-manno-heptose 1,7-bisphosphate phosphatase (EC 3.1.3.82, 3.1.3.83), no gene assigned.
- ATP + D-Glycero-D-manno-heptose 1-phosphate + proton → ADP-D-glycero-D-manno-heptose + Diphosphate in the cytosol. D-glycero-D-manno-hepose 1-phosphate adenyltransferase (EC 2.7.1.167, 2.7.7.70), no gene assigned.
- ADP-D-glycero-D-manno-heptose → ADP-L-glycero-D-manno-heptose in the cytosol. ADP-D-glycero-D-manno-heptose epimerase (EC 5.1.3.20), no gene assigned.
- dTDP-4-dehydro-6-deoxy-L-mannose(2-) + proton + Nicotinamide adenine dinucleotide phosphate - reduced ⇌ dTDP-L-rhamnose + Nicotinamide adenine dinucleotide phosphate in the cytosol. dTDP-4-dehydrorhamnose reductase, reversible (EC 1.1.1.133), no gene assigned.
- Water + UDP-3-O-(3-hydroxytetradecanoyl)-N-acetylglucosamine → Acetate + UDP-3-O-(3-hydroxytetradecanoyl)-D-glucosamine in the cytosol. UDP-3-O-acetylglucosamine deacetylase (EC 3.5.1.108), no gene assigned.
- (R)-3-Hydroxytetradecanoyl-[acyl-carrier protein] + UDP-3-O-(3-hydroxytetradecanoyl)-D-glucosamine → acyl carrier protein + proton + UDP-2,3-bis(3-hydroxytetradecanoyl)glucosamine in the cytosol. UDP-3-O-(3-hydroxymyristoyl)glucosamine acyltransferase (EC 2.3.1.191), no gene assigned.
- 2,3-Bis(3-hydroxytetradecanoyl)-beta-D-glucosaminyl 1-phosphate + UDP-2,3-bis(3-hydroxytetradecanoyl)glucosamine → proton + Lipid A Disaccharide + UDP in the cytosol. Lipid A disaccaride synthase (EC 2.4.1.182), no gene assigned.
- ATP + Lipid A Disaccharide → ADP + proton + 2,3,23-Tetrakis(beta-hydroxymyristoyl)-D-glucosaminyl-1,6-beta-D-glucosamine 1,4-bisphosphate in the cytosol. Tetraacyldisaccharide 4kinase (EC 2.7.1.130), no gene assigned.
- Water + UDP-2,3-bis(3-hydroxytetradecanoyl)glucosamine → 2 proton + 2,3-Bis(3-hydroxytetradecanoyl)-beta-D-glucosaminyl 1-phosphate + UMP in the cytosol. UDP-sugar hydrolase (EC 3.6.1.45), no gene assigned.

Subsystem: Lipopolysaccharide biosynthesis